# Degradation of aromatic compounds - Streptococcus pneumoniae SPN994039 (serotype 3)
KEGG pathway spno01220
Organism: Streptococcus pneumoniae SPN994039 (serotype 3) (Prokaryotes > Bacteria > Bacilli > Streptococcus)
Projected from a reference pathway through KEGG orthologs, so not all of it need apply to this organism.
Class: Pathway map

Reactions:
Catechol => 2-Hydroxymuconate semialdehyde. Catechol + Oxygen <=> 2-Hydroxymuconate semialdehyde (R00816, EC 1.13.11.2). Catalysed by catechol 2,3-dioxygenase: SPN994039_01100.
2-Hydroxymuconate <=> gamma-Oxalocrotonate (R03966, EC 5.3.2.6). Catalysed by 4-oxalocrotonate tautomerase: SPN994039_09060.
Acetaldehyde => Acetyl-CoA. Acetaldehyde + CoA + NAD+ <=> Acetyl-CoA + NADH + H+ (R00228, EC 1.2.1.10). Catalysed by acetaldehyde dehydrogenase / alcohol dehydrogenase: adhE (SPN994039_17770).
4-Methylcatechol => 2-Hydroxy-5-methyl-cis,cis-muconic semialdehyde. 4-Methylcatechol + Oxygen <=> 2-Hydroxy-5-methyl-cis,cis-muconic semialdehyde (R05295, EC 1.13.11.2). Catalysed by catechol 2,3-dioxygenase: SPN994039_01100.
2-Hydroxy-5-methyl-cis,cis-muconate <=> 2-Oxo-5-methyl-cis-muconate (R05389, EC 5.3.2.6). Catalysed by 4-oxalocrotonate tautomerase: SPN994039_09060.
2,3-Dihydroxytoluene => 2-Hydroxy-6-keto-2,4-heptadienoate. 2,3-Dihydroxytoluene + Oxygen <=> 2-Hydroxy-6-keto-2,4-heptadienoate (R04089, EC 1.13.11.2). Catalysed by catechol 2,3-dioxygenase: SPN994039_01100.
3-Vinylcatechol => 2-Hydroxy-6-oxoocta-2,4,7-trienoate. 3-Vinylcatechol + Oxygen <=> 2-Hydroxy-6-oxoocta-2,4,7-trienoate (R05404, EC 1.13.11.2). Catalysed by catechol 2,3-dioxygenase: SPN994039_01100.
1-Hydroxymethylnaphthalene => 1-Naphthaldehyde. 1-Hydroxymethylnaphthalene + NAD+ <=> 1-Naphthaldehyde + NADH + H+ (R06917, EC 1.1.1.1). Catalysed by acetaldehyde dehydrogenase / alcohol dehydrogenase: adhE; alcohol dehydrogenase, propanol-preferring: adhP (SPN994039_02980).
(2-Naphthyl)methanol => 2-Naphthaldehyde. (2-Naphthyl)methanol + NAD+ <=> 2-Naphthaldehyde + NADH + H+ (R06927, EC 1.1.1.1). Catalysed by acetaldehyde dehydrogenase / alcohol dehydrogenase: adhE; alcohol dehydrogenase, propanol-preferring: adhP.
